# Cobalamin transport and metabolism - Shigella flexneri 301 (serotype 2a)
KEGG pathway sfl04980
Organism: Shigella flexneri 301 (serotype 2a) (Prokaryotes > Bacteria > Enterobacteria > Shigella)
The steps and any description are KEGG's general ones. This genome's genes are matched to them by orthology.
Class: Organismal Systems > Digestive system

## Interactions and regulation (reference wiring, genes placed by orthology)
* Cobamide coenzyme activates sbm.
* Cobamide coenzyme binds ygfD.
* ygfD binds sbm.

## Genes
* ygfD (SF2903): membrane ATPase/protein kinase [K07588; EC 3.6.5.-]
* sbm (SF2902): methylmalonyl-CoA mutase [K01847; EC 5.4.99.2]
* metH (SF4085): B12-dependent methionine synthase [K00548; EC 2.1.1.13]
